One subsystem of AGORA2 Salmonella enterica subsp enterica serovar Enteritidis str SE10, a genome-scale metabolic model of Salmonella enterica subsp enterica serovar Enteritidis str SE10, version 2.01: 7 reactions and 8 genes.

1. alpha-L-fucoside fucohydrolase
   alpha-L-Fucoside + H2O <=> L-fucose + alcohol  (cytosol)
   Genes: WP_000024767.1

2. CMP-N-acetylneuraminate:alpha-N-acetylneuraminyl-2,3-beta-D-galactoside alpha-2,8-N-acetylneuraminyltransferase
   CMP-N-acetyl-beta-neuraminate(2-) + alpha-N-acetylneuraminosyl-(2->3)-beta-D-galactosyl-(1->4)-beta-D-glucosylceramide(1-) <=> CMP + GD3 + H+  (cytosol)
   Genes: WP_000348077.1 or SEE10_RS38115

3. CMP-N-acetylneuraminate:alpha-N-acetylneuraminyl-2,3-beta-D-galactoside alpha-2,8-N-acetylneuraminyltransferase
   alpha-N-Acetylneuraminyl-2,3-beta-D-galactosyl-R + CMP-N-acetyl-beta-neuraminate(2-) <=> alpha-N-Acetylneuraminyl-2,8-alpha-N-acetylneuraminyl-2,3-beta-D- galactosyl-R + CMP + H+  (cytosol)
   Genes: SEE10_RS38115 or WP_000348077.1

4. Acylneuraminyl hydrolase
   N-acetylneuraminate + GT1b <=> GQ1 + H2O  (cytosol)
   Genes: WP_000871548.1 or SEE10_RS43100

5. Acylneuraminyl hydrolase
   N-acetylneuraminate + D-galactosyl-N-acylsphingosine + H+ <=> N-Acetylneuraminyl-Galactosylceramide + H2O  (cytosol)
   Genes: SEE10_RS43100 or WP_000871548.1

6. Dolichyl-beta-D-mannosyl-phosphate dolichylphosphohydrolase
   Dolichyl phosphate D-mannose, human liver homolog + 10 H2O <=> dolichyl phosphate(2-) + 10 H+ + 10 D-Mannose  (cytosol)
   Genes: WP_000595624.1

7. UDP-alpha-D-galactose:D-galactosyl-(1->4)-beta-D-glucosyl-R 3-beta-galactosyltransferase
   D-Galactosyl-1,4-beta-D-glucosyl-R + UDP-D-galactose(2-) <=> D-Galactosyl-1,3-beta-D-galactosyl-1,4-beta-D-glucosyl-R + H+ + UDP  (cytosol)
   Genes: SEE10_RS45910 or WP_000741216.1

Subsystem: N-glycan degradation